Path2Models BMID000000141422: Glycerophospholipid metabolism
Organism: Acidovorax ebreus (strain TPSY)
23 reactions and 31 genes.
The model assigns no subsystems; reactions are grouped by the KEGG pathway of their KEGG reaction, so a group may be only a fragment of its pathway. Arrows are two-way because the pipeline did not curate directions.

1. CDP-diacylglycerol:L-serine 3-phosphatidyltransferase (MNXR58187_i), EC 2.7.8.8
   H(+) + CMP + 3-sn-phosphatidyl-L-serine <-> a CDP-diacylglycerol + L-serine  (intracellular)
   Genes: Dtpsy_0083 or Dtpsy_1950 or MetaCyc_GHOO_83_MONOMER or MetaCyc_GHOO_1982_MONOMER

2. CTP:phosphatidate cytidyltransferase (MNXR5890_i), EC 2.7.7.41
   H(+) + diphosphate(3-) + a CDP-diacylglycerol <-> H(+) + a 1,2-diacylglycerol-3-phosphate + CTP(3-)  (intracellular)
   Genes: Dtpsy_1228 or MetaCyc_GHOO_1252_MONOMER

3. acyl-CoA:1-acyl-sn-glycerol-3-phosphate 2-O-acyltransferase (MNXR7806_i), EC 2.3.1.51
   a 1,2-diacylglycerol-3-phosphate + CoA <-> 1-acyl-sn-glycerol 3-phosphate + acyl-CoA  (intracellular)
   Genes: Dtpsy_0546 or Dtpsy_2891

4. acyl-CoA:sn-glycerol-3-phosphate 1-O-acyltransferase (MNXR6027_i), EC 2.3.1.15
   CoA + 1-acyl-sn-glycerol 3-phosphate <-> acyl-CoA + sn-glycerol 3-phosphate(2-)  (intracellular)
   Genes: Dtpsy_2243 or Dtpsy_2634 or MetaCyc_GHOO_2677_MONOMER

5. sn-Glycero-3-phosphoethanolamine glycerophosphohydrolase (MNXR2803_i), EC 3.1.4.2, 3.1.4.46
   H2O + sn-glycero-3-phosphoethanolamine zwitterion <-> H(+) + ethanolamine + sn-glycerol 3-phosphate(2-)  (intracellular)
   Genes: Dtpsy_0787 or Dtpsy_2756

6. L-1-phosphatidylethanolamine:L-serine phosphatidyltransferase (MNXR57369_i), EC 2.7.8.29
   ethanolamine + 3-sn-phosphatidyl-L-serine <-> sn-glycero-3-phosphoethanolamine zwitterion + L-serine  (intracellular)
   Genes: Dtpsy_2036

7. Phosphatidylethanolamine 2-acylhydrolase (MNXR56216_i), EC 3.1.1.4
   H2O + sn-glycero-3-phosphoethanolamine zwitterion <-> H(+) + fatty acid anion + 1-acyl-sn-glycero-3-phosphoethanolamine  (intracellular)
   Genes: Dtpsy_3140

8. Phosphatidylcholine 1-acylhydrolase (MNXR56256_i), EC 3.1.1.32
   H(+) + 2-acylglycerophosphocholine + fatty acid anion <-> H(+) + a 1,2-diacyl-sn-glycero-3-phosphocholine + H2O  (intracellular)
   Genes: Dtpsy_3140 or MetaCyc_GHOO_3194_MONOMER

9. Phosphatidylcholine 2-acylhydrolase (MNXR59236_i), EC 3.1.1.4
   H(+) + fatty acid anion + 1-acylglycerophosphocholine <-> H(+) + a 1,2-diacyl-sn-glycero-3-phosphocholine + H2O  (intracellular)
   Genes: Dtpsy_3140

10. Phosphatidylserine 1-acylhydrolase (MNXR59587_i), EC 3.1.1.32
   H2O + 3-sn-phosphatidyl-L-serine <-> 2-acyl-sn-glycero-3-phosphoserine + fatty acid anion  (intracellular)
   Genes: Dtpsy_3140

11. Phosphatidylethanolamine 1-acylhydrolase (MNXR56235_i), EC 3.1.1.32
   H2O + sn-glycero-3-phosphoethanolamine zwitterion <-> H(+) + fatty acid anion + 2-acyl-sn-glycero-3-phosphoethanolamine  (intracellular)
   Genes: Dtpsy_3140 or MetaCyc_GHOO_3194_MONOMER

12. Phsophatidyl-L-serine carboxy-lyase (MNXR56304_i), EC 4.1.1.65
   H(+) + 3-sn-phosphatidyl-L-serine <-> CO(2) + sn-glycero-3-phosphoethanolamine zwitterion  (intracellular)
   Genes: Dtpsy_2036 or MetaCyc_GHOO_2070_MONOMER or MetaCyc_GHOO_3150_MONOMER

13. sn-Glycerol-3-phosphate:NAD+ 2-oxidoreductase (MNXR2438_i), EC 1.1.1.261, 1.1.1.8, 1.1.1.94
   H(+) + NADH(2-) + glycerone phosphate <-> sn-glycerol 3-phosphate(2-) + NAD(+)  (intracellular)
   Genes: Dtpsy_2824

14. sn-Glycerol-3-phosphate:NADP+ 2-oxidoreductase (MNXR2439_i), EC 1.1.1.261, 1.1.1.94
   H(+) + NADPH + glycerone phosphate <-> NADP(+) + sn-glycerol 3-phosphate(2-)  (intracellular)
   Genes: Dtpsy_2824 or MetaCyc_GHOO_2869_MONOMER

15. sn-Glycerol-3-phosphate:(acceptor) 2-oxidoreductase (MNXR55514_i), EC 1.1.5.3, 1.1.99.5
   H(+) + sn-glycerol 3-phosphate(2-) + FAD <-> H(+) + FADH2 + glycerone phosphate  (intracellular)
   Genes: Dtpsy_0382

16. Phosphatidylglycerophosphate phosphohydrolase (MNXR56093_i), EC 3.1.3.27
   H2O + 3-(3-sn-phosphatidyl)-sn-glycerol 1-phosphate <-> sn-glycerol 3-phosphate(2-) + phosphate  (intracellular)
   Genes: Dtpsy_0344 or MetaCyc_GHOO_345_MONOMER

17. sn-Glycero-3-phosphocholine glycerophosphohydrolase (MNXR2802_i), EC 3.1.4.2, 3.1.4.46
   H2O + L-alpha-glycerophosphocholine <-> H(+) + sn-glycerol 3-phosphate(2-) + choline  (intracellular)
   Genes: Dtpsy_0787 or Dtpsy_2756

18. CDP-diacylglycerol:sn-glycerol-3-phosphate 3-phosphatidyltransferase (MNXR1099_i), EC 2.7.8.5
   H(+) + CMP + 3-(3-sn-phosphatidyl)-sn-glycerol 1-phosphate <-> a CDP-diacylglycerol + sn-glycerol 3-phosphate(2-)  (intracellular)
   Genes: Dtpsy_1186 or MetaCyc_GHOO_1207_MONOMER

19. CDP-diacylglycerol:phosphatidylglycerol 3-phosphatidyltransferase (MNXR59314_i), EC 2.7.8.-, 2.7.8.5
   H(+) + CMP + a cardiolipin <-> a CDP-diacylglycerol + sn-glycerol 3-phosphate(2-)  (intracellular)
   Genes: Dtpsy_0807 or Dtpsy_2886 or Dtpsy_3008

20. R07390 (MNXR56282_i), EC 2.7.8.-
   alditol + a cardiolipin <-> 2 sn-glycerol 3-phosphate(2-)  (intracellular)
   Genes: Dtpsy_0807 or Dtpsy_2886 or Dtpsy_3008 or MetaCyc_GHOO_3056_MONOMER

21. ATP:1,2-diacylglycerol 3-phosphotransferase (MNXR1417_i), EC 2.7.1.107
   H(+) + a 1,2-diacylglycerol-3-phosphate + ADP <-> ATP + 1,2-diacyl-sn-glycerol  (intracellular)
   Genes: Dtpsy_1958 or MetaCyc_GHOO_1990_MONOMER

22. 1,2-diacyl-sn-glycerol 3-phosphate phosphohydrolase (MNXR4097_i), EC 3.1.3.4, 3.1.3.81
   1,2-diacyl-sn-glycerol + phosphate <-> a 1,2-diacylglycerol-3-phosphate + H2O  (intracellular)
   Genes: Dtpsy_1958

23. CTP:1,2-diacyl-sn-glycerol 3-phosphotransferase (MNXR61271_i), EC 2.7.1.174
   H(+) + a 1,2-diacylglycerol-3-phosphate + CDP <-> 1,2-diacyl-sn-glycerol + CTP(3-)  (intracellular)
   Genes: Dtpsy_1958

Genes: Dtpsy_0083, Dtpsy_1950, MetaCyc_GHOO_83_MONOMER, MetaCyc_GHOO_1982_MONOMER, Dtpsy_0546, Dtpsy_2891, Dtpsy_2243, Dtpsy_2634, MetaCyc_GHOO_2677_MONOMER, Dtpsy_1958, MetaCyc_GHOO_1990_MONOMER, Dtpsy_3140, MetaCyc_GHOO_3194_MONOMER, Dtpsy_0787, Dtpsy_2756, Dtpsy_2824, MetaCyc_GHOO_2869_MONOMER, Dtpsy_0382, Dtpsy_0344, MetaCyc_GHOO_345_MONOMER, Dtpsy_1228, MetaCyc_GHOO_1252_MONOMER, Dtpsy_2036, MetaCyc_GHOO_2070_MONOMER, MetaCyc_GHOO_3150_MONOMER, Dtpsy_1186, MetaCyc_GHOO_1207_MONOMER, Dtpsy_0807, Dtpsy_2886, Dtpsy_3008, MetaCyc_GHOO_3056_MONOMER